Carnitine shuttle in an organism or community that the file does not name
Subsystem of BC03LN_64 (blhansen/GEM_method_review), a genome-scale metabolic model of an organism or community that the file does not name. It holds 65 reactions and 6 genes.
The model file names no subsystems; reactions are grouped by the subsystem or pathway that their identifiers have in BiGG, VMH, KEGG or MetaCyc, so a group may be only a fragment of its pathway.

reaction | equation | compartment | EC | gene rule | PMID
transport into the mitochondria (carnitine) | O-linoelaidylcarnitine [cytoplasm] → O-linoelaidylcarnitine [mitochondrion] | several | - | HGNC:1421 | -
carnitine transferase | coenzyme A(4-) + O-linoelaidylcarnitine → (R)-carnitine + linoelaidyl coenzyme A | mitochondrion | - | HGNC:2330 | -
carnitine O-aceyltransferase, mitochondrial | coenzyme A(4-) + O-propanoylcarnitine ⇌ (R)-carnitine + propionyl-CoA(4-) | mitochondrion | - | HGNC:2342 | -
carnitine/acylcarnitine translocase | arachidyl carnitine [cytoplasm] + (R)-carnitine [mitochondrion] → arachidyl carnitine [mitochondrion] + (R)-carnitine [cytoplasm] | several | - | HGNC:1421 | -
carnitine acyltransferase II | arachidyl carnitine + coenzyme A(4-) → icosanoyl-CoA + (R)-carnitine | mitochondrion | - | HGNC:2330 | -
carnitine/acylcarnitine translocase | (R)-carnitine [mitochondrion] + O-palmitoyl-L-carnitine [cytoplasm] → (R)-carnitine [cytoplasm] + O-palmitoyl-L-carnitine [mitochondrion] | several | - | HGNC:1421 | -
carnitine O-palmitoyltransferase | (7Z,10Z,13Z,16Z)-docosatetraenoyl-CoA(4-) + (R)-carnitine → Adrenyl carnitine + coenzyme A(4-) | cytoplasm | - | HGNC:18540 or HGNC:2328 or HGNC:2329 | -
transport into the mitochondria (carnitine) | Adrenyl carnitine [cytoplasm] → Adrenyl carnitine [mitochondrion] | several | - | HGNC:1421 | -
carnitine transferase | Adrenyl carnitine + coenzyme A(4-) → (7Z,10Z,13Z,16Z)-docosatetraenoyl-CoA(4-) + (R)-carnitine | mitochondrion | - | HGNC:2330 | -
carnitine/acylcarnitine translocase | (R)-carnitine [mitochondrion] + stearoylcarnitine [cytoplasm] → (R)-carnitine [cytoplasm] + stearoylcarnitine [mitochondrion] | several | - | HGNC:1421 | -
carnitine acyltransferase I | icosanoyl-CoA + (R)-carnitine → arachidyl carnitine + coenzyme A(4-) | cytoplasm | - | HGNC:18540 or HGNC:2328 or HGNC:2329 | -
carnitine O-acetyltransferase | acetyl-CoA(4-) + (R)-carnitine ⇌ O-acetyl-L-carnitine + coenzyme A(4-) | cytoplasm | 2.3.1.7 | HGNC:2342 | -
carnitine acyltransferase I | (R)-carnitine + palmitoyl-CoA(4-) → coenzyme A(4-) + O-palmitoyl-L-carnitine | cytoplasm | 2.3.1.21 | HGNC:18540 or HGNC:2328 or HGNC:2329 | -
production of palmitoleoylcarnitine | (R)-carnitine + (E)-hexadec-2-enoyl-CoA(4-) → coenzyme A(4-) + O-palmitoleoylcarnitine | cytoplasm | - | HGNC:18540 or HGNC:2328 or HGNC:2329 | -
C161 transport into the mitochondria | O-palmitoleoylcarnitine [cytoplasm] → O-palmitoleoylcarnitine [mitochondrion] | several | - | HGNC:1421 | -
transport of Hexadecenoyl-CoA into mitochondrial matrix | coenzyme A(4-) + O-palmitoleoylcarnitine → (R)-carnitine + (E)-hexadec-2-enoyl-CoA(4-) | mitochondrion | - | HGNC:2330 | -
carnitine/acylcarnitine translocase | (R)-carnitine [mitochondrion] + O-tetradecanoyl-L-carnitine [cytoplasm] → (R)-carnitine [cytoplasm] + O-tetradecanoyl-L-carnitine [mitochondrion] | several | - | HGNC:1421 | -
carnitine O-palmitoyltransferase | (R)-carnitine + (E)-hexadec-2-enoyl-CoA(4-) → coenzyme A(4-) + trans-Hexadec-2-enoyl carnitine | cytoplasm | - | HGNC:18540 or HGNC:2328 or HGNC:2329 | -
C161 transport into the mitochondria | trans-Hexadec-2-enoyl carnitine [cytoplasm] → trans-Hexadec-2-enoyl carnitine [mitochondrion] | several | - | HGNC:1421 | -
C161 transport into the mitochondria | coenzyme A(4-) + trans-Hexadec-2-enoyl carnitine → (R)-carnitine + (E)-hexadec-2-enoyl-CoA(4-) | mitochondrion | - | HGNC:2330 | -
carnitine acyltransferase I | (R)-carnitine + stearoyl-CoA(4-) → coenzyme A(4-) + stearoylcarnitine | cytoplasm | - | HGNC:18540 or HGNC:2328 or HGNC:2329 | -
transport of Octadecenoyl-CoA into mitochondrial matrix | (R)-carnitine + oleoyl-CoA(4-) → coenzyme A(4-) + (9E)-octadec-9-enoylcarnitine | cytoplasm | - | HGNC:18540 or HGNC:2329 or HGNC:2328 or HGNC:2329 or HGNC:2329 or HGNC:2329 | -
transport into the mitochondria (carnitine) | (9E)-octadec-9-enoylcarnitine [cytoplasm] → (9E)-octadec-9-enoylcarnitine [mitochondrion] | several | - | HGNC:1421 | -
transport of Octadecenoyl-CoA into mitochondrial matrix | coenzyme A(4-) + (9E)-octadec-9-enoylcarnitine → (R)-carnitine + oleoyl-CoA(4-) | mitochondrion | - | HGNC:2330 | -
carnitine C20:4 transferase | arachidonoyl-CoA(4-) + (R)-carnitine → C20:4 carnitine + coenzyme A(4-) | cytoplasm | - | HGNC:18540 or HGNC:2328 or HGNC:2329 | -
arachidonic acid transport into the mitochondria | C20:4 carnitine [cytoplasm] → C20:4 carnitine [mitochondrion] | several | - | HGNC:1421 | -
arachidonic acid transport into the mitochondria | C20:4 carnitine + coenzyme A(4-) → arachidonoyl-CoA(4-) + (R)-carnitine | mitochondrion | - | HGNC:2330 | -
carnitine O-palmitoyltransferase | (R)-carnitine + docosa-4,7,10,13,16-pentaenoyl coenzyme A → coenzyme A(4-) + docosa-4,7,10,13,16-pentaenoyl carnitine | cytoplasm | - | HGNC:18540 or HGNC:2328 or HGNC:2329 | -
transport into the mitochondria (carnitine) | docosa-4,7,10,13,16-pentaenoyl carnitine [cytoplasm] → docosa-4,7,10,13,16-pentaenoyl carnitine [mitochondrion] | several | - | HGNC:1421 | -
carnitine transferase | coenzyme A(4-) + docosa-4,7,10,13,16-pentaenoyl carnitine → (R)-carnitine + docosa-4,7,10,13,16-pentaenoyl coenzyme A | mitochondrion | - | HGNC:2330 | -
carnitine O-palmitoyltransferase | (R)-carnitine + all-cis-icosa-8,11,14-trienoyl-CoA → coenzyme A(4-) + dihomo-gamma-linolenyl carnitine | cytoplasm | - | HGNC:18540 or HGNC:2328 or HGNC:2329 | -
transport into the mitochondria (carnitine) | dihomo-gamma-linolenyl carnitine [cytoplasm] → dihomo-gamma-linolenyl carnitine [mitochondrion] | several | - | HGNC:1421 | -
carnitine transferase | coenzyme A(4-) + dihomo-gamma-linolenyl carnitine → (R)-carnitine + all-cis-icosa-8,11,14-trienoyl-CoA | mitochondrion | - | HGNC:2330 | -
carnitine O-palmitoyltransferase | (R)-carnitine + (8Z,11Z,14Z,17Z)-icosatetraenoyl-CoA(4-) → coenzyme A(4-) + Eicosatetranoyl carnitine | cytoplasm | - | HGNC:18540 or HGNC:2328 or HGNC:2329 | -
transport into the mitochondria (carnitine) | Eicosatetranoyl carnitine [cytoplasm] → Eicosatetranoyl carnitine [mitochondrion] | several | - | HGNC:1421 | -
carnitine transferase | coenzyme A(4-) + Eicosatetranoyl carnitine → (R)-carnitine + (8Z,11Z,14Z,17Z)-icosatetraenoyl-CoA(4-) | mitochondrion | - | HGNC:2330 | -
carnitine fatty-acyl transferase | (R)-carnitine + heptadecanoyl coa → coenzyme A(4-) + heptadecanoyl carnitine | cytoplasm | - | HGNC:18540 or HGNC:2328 or HGNC:2329 | -
heptadecanoate transport into the mitochondria | heptadecanoyl carnitine [cytoplasm] → heptadecanoyl carnitine [mitochondrion] | several | - | HGNC:1421 | -
heptadecanoate transport into the mitochondria | coenzyme A(4-) + heptadecanoyl carnitine → (R)-carnitine + heptadecanoyl coa | mitochondrion | - | HGNC:2330 | -
carnitine O-palmitoyltransferase | (R)-carnitine + alpha-linolenoyl-CoA → coenzyme A(4-) + alpha-linolenyl carnitine | cytoplasm | - | HGNC:18540 or HGNC:2328 or HGNC:2329 | -
transport into the mitochondria (carnitine) | alpha-linolenyl carnitine [cytoplasm] → alpha-linolenyl carnitine [mitochondrion] | several | - | HGNC:1421 | -
carnitine transferase | coenzyme A(4-) + alpha-linolenyl carnitine → (R)-carnitine + alpha-linolenoyl-CoA | mitochondrion | - | HGNC:2330 | -
carnitine O-palmitoyltransferase | (R)-carnitine + gamma-linolenoyl-CoA(4-) → coenzyme A(4-) + gamma-linolenyl carnitine | cytoplasm | - | HGNC:18540 or HGNC:2328 or HGNC:2329 | -
transport into the mitochondria (carnitine) | gamma-linolenyl carnitine [cytoplasm] → gamma-linolenyl carnitine [mitochondrion] | several | - | HGNC:1421 | -
carnitine transferase | coenzyme A(4-) + gamma-linolenyl carnitine → (R)-carnitine + gamma-linolenoyl-CoA(4-) | mitochondrion | - | HGNC:2330 | -
carnitine fatty-acyl transferase | (R)-carnitine + pentadecanoyl Coenzyme A → coenzyme A(4-) + pendtadenoyl carnitine | cytoplasm | - | HGNC:18540 or HGNC:2328 or HGNC:2329 | -
pentadecanoate transport into the mitochondria | pendtadenoyl carnitine [cytoplasm] → pendtadenoyl carnitine [mitochondrion] | several | - | HGNC:1421 | -
pentadecanoate transport into the mitochondria | coenzyme A(4-) + pendtadenoyl carnitine → (R)-carnitine + pentadecanoyl Coenzyme A | mitochondrion | - | HGNC:2330 | -
carnitine fatty-acyl transferase | fatty acyl-CoA + (R)-carnitine → O-acyl-L-carnitine + coenzyme A(4-) + 4 H+ | cytoplasm | - | HGNC:18540 or HGNC:2328 or HGNC:2329 | -
R group transport into the mitochondria | O-acyl-L-carnitine [cytoplasm] → O-acyl-L-carnitine [mitochondrion] | several | - | HGNC:1421 | -
R group transport into the mitochondria | O-acyl-L-carnitine + coenzyme A(4-) + 4 H+ → fatty acyl-CoA + (R)-carnitine | mitochondrion | - | HGNC:2330 | -
carnitine O-palmitoyltransferase | (R)-carnitine + (6Z,9Z,12Z,15Z)-octadecatetraenoyl-CoA(4-) → coenzyme A(4-) + stearidonyl carnitine | cytoplasm | - | HGNC:18540 or HGNC:2328 or HGNC:2329 | -
transport into the mitochondria (carnitine) | stearidonyl carnitine [cytoplasm] → stearidonyl carnitine [mitochondrion] | several | - | HGNC:1421 | -
carnitine transferase | coenzyme A(4-) + stearidonyl carnitine → (R)-carnitine + (6Z,9Z,12Z,15Z)-octadecatetraenoyl-CoA(4-) | mitochondrion | - | HGNC:2330 | -
carnitine O-palmitoyltransferase | (R)-carnitine + (5Z,8Z,11Z,14Z,17Z)-icosapentaenoyl-CoA(4-) → coenzyme A(4-) + Timnodonyl carnitine | cytoplasm | - | HGNC:18540 or HGNC:2328 or HGNC:2329 | -
transport into the mitochondria (carnitine) | Timnodonyl carnitine [cytoplasm] → Timnodonyl carnitine [mitochondrion] | several | - | HGNC:1421 | -
carnitine transferase | coenzyme A(4-) + Timnodonyl carnitine → (R)-carnitine + (5Z,8Z,11Z,14Z,17Z)-icosapentaenoyl-CoA(4-) | mitochondrion | - | HGNC:2330 | -
carnitine acyltransferase I | (R)-carnitine + myristoyl-CoA(4-) → coenzyme A(4-) + O-tetradecanoyl-L-carnitine | cytoplasm | - | HGNC:18540 or HGNC:2328 or HGNC:2329 | -
carnitine O-palmitoyltransferase | (R)-carnitine + (11E)-octadecenoyl-CoA(4-) → coenzyme A(4-) + (R)-oleoylcarnitine | cytoplasm | - | HGNC:18540 or HGNC:2328 or HGNC:2329 | -
transport into the mitochondria (carnitine) | (R)-oleoylcarnitine [cytoplasm] → (R)-oleoylcarnitine [mitochondrion] | several | - | HGNC:1421 | -
carnitine transferase | coenzyme A(4-) + (R)-oleoylcarnitine → (R)-carnitine + (11E)-octadecenoyl-CoA(4-) | mitochondrion | - | HGNC:2330 | -
carnitine acyltransferase II | coenzyme A(4-) + O-tetradecanoyl-L-carnitine → (R)-carnitine + myristoyl-CoA(4-) | mitochondrion | - | HGNC:2330 | -
carnitine acyltransferase II | coenzyme A(4-) + stearoylcarnitine → (R)-carnitine + stearoyl-CoA(4-) | mitochondrion | - | HGNC:2330 | -
carnitine acyltransferase II | coenzyme A(4-) + O-palmitoyl-L-carnitine → (R)-carnitine + palmitoyl-CoA(4-) | mitochondrion | 2.3.1.21 | HGNC:2330 | -
transport into the mitochondria from cytosol (carnitine) | O-propanoylcarnitine [cytoplasm] → O-propanoylcarnitine [mitochondrion] | several | - | HGNC:1421 | -

Genes: HGNC:18540, HGNC:2328, HGNC:2329, HGNC:2330, HGNC:2342, HGNC:1421